Respiration in Lactobacillus murinus ASF361
Subsystem of AGORA2 Lactobacillus murinus ASF361, a genome-scale metabolic model of Lactobacillus murinus ASF361, version 2.01. It holds 7 reactions and 11 genes.
Reactions are grouped by the subsystem they have in other AGORA2 strains.

- ADP [cytoplasm] + 4 H+ [extracellular] + phosphate [cytoplasm] → ATP [cytoplasm] + H2O [cytoplasm] + 3 H+ [cytoplasm]. ATP synthase (four protons for one ATP) (EC 3.6.3.14), encoded by C822_RS04610 and C822_RS04625 and C822_RS04605 and unknown genes and C822_RS04620 and C822_RS04615.
- 2 H+ [cytoplasm] + 0.5 O2 [cytoplasm] + Ubiquinol-8 [cytoplasm] → H2O [cytoplasm] + 2 H+ [extracellular] + Ubiquinone-8 [cytoplasm]. cytochrome oxidase bd (ubiquinol-8: 2 protons) (EC 1.10.3.14), encoded by (C822_RS09165 and C822_RS09160) or (C822_RS09155 and C822_RS09150 and unknown genes.
- Hydrogen [cytoplasm] + 2 H+ [cytoplasm] + Ubiquinone-8 [cytoplasm] → 2 H+ [extracellular] + Ubiquinol-8 [cytoplasm]. hydrogenase (ubiquinone-8: 2 protons) (EC 1.12.99.6), encoded by unknown genes and C822_RS09165 and unknown gene.
- H+ + NADH + Ubiquinone-8 → NAD+ + Ubiquinol-8 in the cytoplasm. NADH dehydrogenase (ubiquinone-8 ) (EC 1.6.5.3), encoded by C822_RS09135 or C822_RS04830.
- 2-Demethylmenaquinone 8 + H+ + NADH → 2-Demethylmenaquinol 8 + NAD+ in the cytoplasm. NADH dehydrogenase (demethylmenaquinone-8 & 0 protons) (EC 1.6.5.3), encoded by C822_RS04830 or C822_RS09135.
- 2 H+ [cytoplasm] + Menaquinol 8 [cytoplasm] + 0.5 O2 [cytoplasm] → H2O [cytoplasm] + 2 H+ [extracellular] + Menaquinone 8 [cytoplasm]. cytochrome oxidase bd (menaquinol-8: 2 protons) (EC 1.10.3.12), encoded by C822_RS09165 or C822_RS09160.
- H+ + Menaquinone 8 + NADH → Menaquinol 8 + NAD+ in the cytoplasm. NADH dehydrogenase (menaquinone-8 & 0 protons) (EC 1.6.5.3), encoded by C822_RS09135 or C822_RS04830.